Cardiolipin Biosynthesis CL(8:0/8:0/21:0/i-24:0) (SMP0288573)

Organism: Homo sapiens
Category: Metabolite Pathway / Metabolic

Description
Cardiolipin (CL) is an important component of the inner mitochondrial membrane where it constitutes about 20% of the total lipid composition. It is essential for the optimal function of numerous enzymes that are involved in mitochondrial energy metabolism (Wikipedia). Cardiolipin biosynthesis occurs mainly in the mitochondria, but there also exists an alternative synthesis route for CDP-diacylglycerol that takes place in the endoplasmic reticulum. This second route may supplement this pathway. All membrane-localized enzymes are coloured dark green in the image. First, dihydroxyacetone phosphate (or glycerone phosphate) from glycolysis is used by the cytosolic enzyme glycerol-3-phosphate dehydrogenase [NAD(+)] to synthesize sn-glycerol 3-phosphate. Second, the mitochondrial outer membrane enzyme glycerol-3-phosphate acyltransferase esterifies an acyl-group to the sn-1 position of sn-glycerol 3-phosphate to form 1-acyl-sn-glycerol 3-phosphate (lysophosphatidic acid or LPA). Third, the enzyme 1-acyl-sn-glycerol-3-phosphate acyltransferase converts LPA into phosphatidic acid (PA or 1,2-diacyl-sn-glycerol 3-phosphate) by esterifying an acyl-group to the sn-2 position of the glycerol backbone. PA is then transferred to the inner mitochondrial membrane to continue cardiolipin synthesis. Fourth, magnesium-dependent phosphatidate cytidylyltransferase catalyzes the conversion of PA into CDP-diacylglycerol. Fifth, CDP-diacylglycerol--glycerol-3-phosphate 3-phosphatidyltransferase synthesizes phosphatidylglycerophosphate (PGP). Sixth, phosphatidylglycerophosphatase and protein-tyrosine phosphatase dephosphorylates PGP to form phosphatidylglycerol (PG). Last, cardiolipin synthase catalyzes the synthesis of cardiolipin by transferring a phosphatidyl group from a second CDP-diacylglycerol to PG. It requires a divalent metal cation cofactor.

References
PMID 16678169, PMID 21173190, PMID 22409430, PMID 18238778, PMID 24549054, PMID 7772607, PMID 14702039, PMID 17974005